One subsystem of EMBL GEMs Turicimonas muris YL45, a genome-scale metabolic model of Turicimonas muris YL45: 37 reactions and 16 genes.
The model file names no subsystems; reactions are grouped by the subsystem or pathway that their identifiers have in BiGG, VMH, KEGG or MetaCyc, so a group may be only a fragment of its pathway.

- 3-Oxooctadecanoyl-CoA + Coenzyme A ⇌ Acetyl-CoA + Palmitoyl-CoA (n-C16:0CoA) in the cytosol. Acetyl-CoA acyltransferase (hexadecanoyl-CoA), (r), no gene assigned.
- Acetyl-CoA + Butanoyl-CoA ⇌ 3-Oxohexanoyl-CoA + Coenzyme A in the cytosol. Acetyl-CoA C-acyltransferase (butanoyl-CoA) (r) (EC 2.3.1.9), no gene assigned.
- 3-Oxohexanoyl-CoA + H+ + Nicotinamide adenine dinucleotide - reduced ⇌ (S)-3-Hydroxyhexanoyl-CoA + Nicotinamide adenine dinucleotide in the cytosol. 3-hydroxyacyl-CoA dehydrogenase (3-oxohexanoyl-CoA) (EC 1.1.1.35), no gene assigned.
- (S)-3-Hydroxyhexanoyl-CoA ⇌ H2O + Trans-Hex-2-enoyl-CoA in the cytosol. 3-hydroxyacyl-CoA dehydratase (3-hydroxyhexanoyl-CoA) (EC 4.2.1.74), encoded by I5Q81_RS04985.
- Flavin adenine dinucleotide oxidized + Hexanoyl-CoA (n-C6:0CoA) ⇌ Flavin adenine dinucleotide reduced + Trans-Hex-2-enoyl-CoA in the cytosol. Acyl-CoA dehydrogenase (hexanoyl-CoA) (EC 1.3.99.3), no gene assigned.
- Acetyl-CoA + Hexanoyl-CoA (n-C6:0CoA) ⇌ 3-Oxooctanoyl-CoA + Coenzyme A in the cytosol. Acetyl-CoA C-acyltransferase (hexanoyl-CoA) (r) (EC 2.3.1.9), no gene assigned.
- Acetyl-CoA + Tetradecanoyl-CoA (n-C14:0CoA) ⇌ 3-Oxohexadecanoyl-CoA + Coenzyme A in the cytosol. Acetyl-CoA C-acyltransferase (tetradecanoyl-CoA) (r) (EC 2.3.1.9), no gene assigned.
- 3-Oxohexadecanoyl-CoA + H+ + Nicotinamide adenine dinucleotide - reduced ⇌ (S)-3-Hydroxyhexadecanoyl-CoA + Nicotinamide adenine dinucleotide in the cytosol. 3-hydroxyacyl-CoA dehydrogenase (3-oxohexadecanoyl-CoA) (EC 1.1.1.35), no gene assigned.
- (S)-3-Hydroxyhexadecanoyl-CoA ⇌ H2O + Trans-Hexadec-2-enoyl-CoA in the cytosol. 3-hydroxyacyl-CoA dehydratase (3-hydroxyhexadecanoyl-CoA) (EC 4.2.1.74), encoded by I5Q81_RS04985.
- Hexadecenoyl-CoA (n-C16:1CoA) ⇌ Trans-Hexadec-2-enoyl-CoA in the cytosol. 3-cis-2-trans-enoyl-CoA isomerase (EC 5.3.3.8), encoded by I5Q81_RS04985.
- Acetyl-CoA + ATP + Bicarbonate → ADP + H+ + Malonyl-CoA + Phosphate in the cytosol. Acetyl-CoA carboxylase (EC 6.4.1.2), encoded by accD and I5Q81_RS02740 and accB and accC.
- Acyl carrier protein + Malonyl-CoA ⇌ Coenzyme A + Malonyl-[acyl-carrier protein] in the cytosol. Malonyl-CoA-ACP transacylase (EC 2.3.1.86), encoded by I5Q81_RS10270 or fabD or (acpP and fabD).
- Acetoacetyl-ACP + 14 H+ + 4 Malonyl-[acyl-carrier protein] + 10 Nicotinamide adenine dinucleotide phosphate - reduced → 4 Acyl carrier protein + 4 CO2 + Dodecanoyl-ACP (n-C12:0ACP) + 5 H2O + 10 Nicotinamide adenine dinucleotide phosphate in the cytosol. Fatty acid biosynthesis (n-C12:0), encoded by I5Q81_RS10370 and fabG and fabF and fabZ.
- Acyl carrier protein + Acetyl-CoA ⇌ Acetyl-ACP + Coenzyme A in the cytosol. Acetyl-CoA ACP transacylase (EC 2.3.1.86), encoded by I5Q81_RS12015 or fabF or (I5Q81_RS12015 and acpP).
- Acetyl-ACP + H+ + Malonyl-[acyl-carrier protein] → Acyl carrier protein + Acetoacetyl-ACP + CO2 in the cytosol. Beta-ketoacyl-ACP synthase (EC 2.3.1.86), encoded by I5Q81_RS12015 or fabF.
- Acetoacetyl-ACP + 17 H+ + 5 Malonyl-[acyl-carrier protein] + 12 Nicotinamide adenine dinucleotide phosphate - reduced → 5 Acyl carrier protein + 5 CO2 + 6 H2O + Myristoyl-ACP (n-C14:0ACP) + 12 Nicotinamide adenine dinucleotide phosphate in the cytosol. Fatty acid biosynthesis (n-C14:0), encoded by I5Q81_RS10370 and fabG and fabF and fabZ.
- Acetoacetyl-ACP + 20 H+ + 6 Malonyl-[acyl-carrier protein] + 14 Nicotinamide adenine dinucleotide phosphate - reduced → 6 Acyl carrier protein + 6 CO2 + 7 H2O + 14 Nicotinamide adenine dinucleotide phosphate + Palmitoyl-ACP (n-C16:0ACP) in the cytosol. Fatty acid biosynthesis (n-C16:0), encoded by I5Q81_RS10370 and fabG and fabF and fabZ.
- Dodecanoyl-ACP (n-C12:0ACP) + 2 H+ + Malonyl-[acyl-carrier protein] + Nicotinamide adenine dinucleotide phosphate - reduced → (R)-3-Hydroxytetradecanoyl-[acyl-carrier protein] + Acyl carrier protein + CO2 + Nicotinamide adenine dinucleotide phosphate in the cytosol. 3-hydroxy-myristoyl-ACP synthesis, encoded by fabG and fabF.
- Acetyl-CoA + H+ + Malonyl-[acyl-carrier protein] → Acetoacetyl-ACP + CO2 + Coenzyme A in the cytosol. Beta-ketoacyl-ACP synthase (2) (EC 2.3.1.180), encoded by I5Q81_RS12015 or fabF.
- H+ + Malonyl-[acyl-carrier protein] → Acetyl-ACP + CO2 in the cytosol. Malonyl-ACP decarboxylase (EC 4.1.1.87), encoded by I5Q81_RS12015 or fabF or (WP_066590943.1 and mdcE).
- Butanoyl-CoA + Flavin adenine dinucleotide oxidized ⇌ Crotonoyl-CoA + Flavin adenine dinucleotide reduced in the cytosol. Acyl-CoA dehydrogenase (butanoyl-CoA) (EC 1.3.99.3), no gene assigned.
- (S)-3-Hydroxybutanoyl-CoA ⇌ Crotonoyl-CoA + H2O in the cytosol. 3-hydroxyacyl-CoA dehydratase (3-hydroxybutanoyl-CoA) (EC 4.2.1.55), encoded by I5Q81_RS04985.
- Flavin adenine dinucleotide oxidized + Octanoyl-CoA (n-C8:0CoA) ⇌ Flavin adenine dinucleotide reduced + Trans-Oct-2-enoyl-CoA in the cytosol. Acyl-CoA dehydrogenase (octanoyl-CoA) (EC 1.3.99.3), no gene assigned.
- (S)-3-Hydroxyoctanoyl-CoA ⇌ H2O + Trans-Oct-2-enoyl-CoA in the cytosol. 3-hydroxyacyl-CoA dehydratase (3-hydroxyoctanoyl-CoA) (EC 4.2.1.74), encoded by I5Q81_RS04985.
- Flavin adenine dinucleotide oxidized + Stearoyl-CoA (n-C18:0CoA) ⇌ Flavin adenine dinucleotide reduced + Trans-Octadec-2-enoyl-CoA in the cytosol. Acyl-CoA dehydrogenase (octadecanoyl-CoA), no gene assigned.
- Octadecenoyl-CoA (n-C18:1CoA) ⇌ Trans-Octadec-2-enoyl-CoA in the cytosol. 3-cis-2-trans-enoyl-CoA isomerase (EC 5.3.3.8), encoded by I5Q81_RS04985.
- (S)-3-Hydroxyoctadecanoyl-CoA ⇌ H2O + Trans-Octadec-2-enoyl-CoA in the cytosol. 3-hydroxyacyl-CoA dehydratase (3-hydroxyoctadecanoyl-CoA) (EC 4.2.1.134), encoded by I5Q81_RS04985.
- Tetradecenoyl-CoA (n-C14:1CoA) ⇌ Trans-Tetradec-2-enoyl-CoA in the cytosol. 3-cis-2-trans-enoyl-CoA isomerase (EC 5.3.3.8), encoded by I5Q81_RS04985.
- (S)-3-Hydroxytetradecanoyl-CoA ⇌ H2O + Trans-Tetradec-2-enoyl-CoA in the cytosol. 3-hydroxyacyl-CoA dehydratase (3-hydroxytetradecanoyl-CoA) (EC 4.2.1.74), encoded by I5Q81_RS04985.
- Acetoacetyl-CoA + H+ + Nicotinamide adenine dinucleotide - reduced ⇌ (S)-3-Hydroxybutanoyl-CoA + Nicotinamide adenine dinucleotide in the cytosol. 3-hydroxyacyl-CoA dehydrogenase (acetoacetyl-CoA) (EC 1.1.1.35), no gene assigned.
- (S)-3-Hydroxyoctanoyl-CoA + Nicotinamide adenine dinucleotide → 3-Oxooctanoyl-CoA + H+ + Nicotinamide adenine dinucleotide - reduced in the cytosol. 3-hydroxyacyl-CoA dehydrogenase (3-oxooctanoyl-CoA) (EC 1.1.1.35), no gene assigned.
- 3-Oxodecanoyl-CoA + H+ + Nicotinamide adenine dinucleotide - reduced ⇌ (S)-3-Hydroxydecanoyl-CoA + Nicotinamide adenine dinucleotide in the cytosol. 3-hydroxyacyl-CoA dehydrogenase (3-oxodecanoyl-CoA) (EC 1.1.1.35), no gene assigned.
- (S)-3-Hydroxydecanoyl-CoA ⇌ Trans-Dec-2-enoyl-CoA + H2O in the cytosol. 3-hydroxyacyl-CoA dehydratase (3-hydroxydecanoyl-CoA) (EC 4.2.1.74), encoded by I5Q81_RS04985.
- 3-Oxotetradecanoyl-CoA + H+ + Nicotinamide adenine dinucleotide - reduced ⇌ (S)-3-Hydroxytetradecanoyl-CoA + Nicotinamide adenine dinucleotide in the cytosol. 3-hydroxyacyl-CoA dehydrogenase (3-oxotetradecanoyl-CoA) (EC 1.1.1.35), no gene assigned.
- 3-Oxooctadecanoyl-CoA + H+ + Nicotinamide adenine dinucleotide - reduced ⇌ (S)-3-Hydroxyoctadecanoyl-CoA + Nicotinamide adenine dinucleotide in the cytosol. 3-hydroxyacyl-CoA dehydrogenase (3-oxooctadecanoyl-CoA), peroxisomal (EC 1.1.1.35), no gene assigned.
- H2O + 0.02 CDPdiacylglycerol (E coli) → CMP + 2 H+ + 0.02 Phosphatidate (E.coli) in the cytosol. CDP-Diacylglycerol pyrophostatase (Ecoli), no gene assigned.
- CTP + H+ + 0.02 Phosphatidate (E.coli) ⇌ Diphosphate + 0.02 CDPdiacylglycerol (E coli) in the cytosol. CDP-Diacylglycerol synthetase (Ecoli), encoded by I5Q81_RS01990.

Genes: accD, I5Q81_RS02740, accB, accC, I5Q81_RS12015, fabF, acpP, I5Q81_RS10370, fabG, fabZ, I5Q81_RS04985, I5Q81_RS01990, WP_066590943.1, mdcE, I5Q81_RS10270, fabD

Subsystem: Membrane Lipid Metabolism